One subsystem of Pseudomonas_aeruginosa_T63266_SEED_model (liaochen1988/Source_code_for_Pseudomonas_Metabolomics_Paper), a genome-scale metabolic model of Pseudomonas aeruginosa: 30 reactions and 21 genes.
The model file names no subsystems; reactions are grouped by the subsystem or pathway that their identifiers have in BiGG, VMH, KEGG or MetaCyc, so a group may be only a fragment of its pathway.

1. Uroporphyrinogen I carboxy-lyase, EC 4.1.1.37
   4 H+ + UroporphyrinogenI ⇌ 4 CO2 + CoproporphyrinogenI  (cytosol_0)
   Genes: fig|287.6635.peg.5569

2. 5 aminolevulinate hydro lyase adding 5 aminolevulinate and cyclizing porphobilinogen forming, EC 4.2.1.24
   2 5-Aminolevulinate → 2 H2O + H+ + Porphobilinogen  (cytosol_0)
   Genes: fig|287.6635.peg.5786

3. porphobilinogen 4 2 carboxyethyl 3 carboxymethylpyrrol 2 ylmethyltransferase hydrolysing, EC 2.5.1.61, 4.3.1.8
   H2O + 4 Porphobilinogen → 4 NH3 + Hydroxymethylbilane  (cytosol_0)
   Genes: fig|287.6635.peg.5804

4. Hydroxymethylbilane hydro-lyase(cyclizing), EC 4.2.1.75
   Hydroxymethylbilane ⇌ H2O + UroporphyrinogenIII  (cytosol_0)
   Genes: fig|287.6635.peg.5803 or fig|287.6635.peg.4666

5. Uroporphyrinogen-III carboxy-lyase, EC 4.1.1.37
   4 H+ + UroporphyrinogenIII ⇌ 4 CO2 + CoproporphyrinogenIII  (cytosol_0)
   Genes: fig|287.6635.peg.5569

6. coproporphyrinogen III S adenosyl L methionine oxidoreductasedecarboxylating, EC 1.3.98.3, 1.3.99.22
   2 S-Adenosyl-L-methionine + CoproporphyrinogenIII ⇌ 2 CO2 + 2 L-Methionine + ProtoporphyrinogenIX + 2 5'-Deoxyadenosine  (cytosol_0)
   Genes: fig|287.6635.peg.3729

7. Coproporphyrinogen:oxygen oxidoreductase(decarboxylating), EC 1.3.3.3
   O2 + 2 H+ + CoproporphyrinogenIII ⇌ 2 H2O + 2 CO2 + ProtoporphyrinogenIX  (cytosol_0)
   Genes: fig|287.6635.peg.24

8. Protoporphyrinogen-IX:oxygen oxidoreductase, EC 1.3.3.4
   2 ProtoporphyrinogenIX + 3 O2 → 2 Protoporphyrin + 6 H2O  (cytosol_0)
   Genes: unknown gene

9. protoheme ferro lyase protoporphyrin forming, EC 4.99.1.1
   Protoporphyrin + Fe2+ ⇌ Heme + 2 H+  (cytosol_0)
   Genes: fig|287.6635.peg.5153

10. L-threonine-O-3-phosphate carboxy-lyase, EC 4.1.1.81
   H+ + L-Threonine phosphate → CO2 + (R)-1-Aminopropan-2-yl phosphate  (cytosol_0)
   Genes: fig|287.6635.peg.3988

11. adenosylcobyric acid:(R)-1-aminopropan-2-yl phosphate ligase, EC 6.3.1.10
   ATP + (R)-1-Aminopropan-2-yl phosphate + Adenosylcobyric acid ⇌ ADP + Phosphate + H+ + Adenosyl cobinamide phosphate  (cytosol_0)
   Genes: fig|287.6635.peg.3989

12. Adenosyl cobinamide kinase, EC 2.7.1.156
   ATP + Adenosyl cobinamide ⇌ ADP + H+ + Adenosyl cobinamide phosphate  (cytosol_0)
   Genes: fig|287.6635.peg.3986

13. Adenosyl cobinamide phosphate guanyltransferase, EC 2.7.7.62
   GTP + Adenosyl cobinamide phosphate ⇌ PPi + H+ + Adenosylcobinamide-GDP  (cytosol_0)
   Genes: fig|287.6635.peg.3986

14. Adenosylcobalamin 5'-phosphate synthase, EC 2.7.8.26
   alpha-Ribazole + Adenosylcobinamide-GDP ⇌ H+ + GMP + Calomide  (cytosol_0)
   Genes: fig|287.6635.peg.3983

15. rxn04413, EC 2.7.1.156
   GTP + Adenosyl cobinamide ⇌ GDP + H+ + Adenosyl cobinamide phosphate  (cytosol_0)
   Genes: fig|287.6635.peg.3986

16. precorrin-8X methylmutase, EC 5.4.1.2, 5.4.99.60
   2 H+ + Cobalt-precorrin 8 ⇌ Cobyrinate  (cytosol_0)
   Genes: fig|287.6635.peg.5868

17. cobalt precorrin 5A acylhydrolase, EC 3.7.1.12
   H2O + Cobalt-precorrin 5 ⇌ Acetaldehyde + Cobalt-precorrin 5B  (cytosol_0)
   Genes: fig|287.6635.peg.3151

18. cob(II)yrinic acid-a,c-diamide:FMN oxidoreductase, EC 1.16.8.1
   FMNH2 + 2 Cob(II)yrinate diamide ⇌ FMN + 3 H+ + 2 Cob(I)yrinate diamide  (cytosol_0)
   Genes: fig|287.6635.peg.3990

19. ATP:cob(I)yrinic acid-a,c-diamide Cobeta-adenosyltransferase, EC 2.5.1.17
   ATP + H+ + Cob(I)yrinate diamide ⇌ Triphosphate + Adenosyl cobyrinate diamide  (cytosol_0)
   Genes: fig|287.6635.peg.3992

20. ATP:cobinamide Cobeta-adenosyltransferase, EC 2.5.1.17
   ATP + H+ + Cobinamide ⇌ Triphosphate + Adenosyl cobinamide  (cytosol_0)
   Genes: fig|287.6635.peg.3992

21. adenosylcobyric acid:(R)-1-aminopropan-2-ol ligase (ADP-forming), EC 6.3.1.10
   ATP + 1-Aminopropan-2-ol + Adenosylcobyric acid ⇌ ADP + Phosphate + H+ + Adenosyl cobinamide  (cytosol_0)
   Genes: fig|287.6635.peg.3989

22. adenosylcobyric acid synthase (glutamine-hydrolysing), EC 6.3.5.10
   4 H2O + 4 ATP + 4 L-Glutamine + Adenosyl cobyrinate diamide ⇌ 4 ADP + 4 Phosphate + 4 L-Glutamate + 4 H+ + Adenosylcobyric acid  (cytosol_0)
   Genes: fig|287.6635.peg.3987

23. L-Glutamate:tRNA(Glu) ligase (AMP-forming), EC 6.1.1.17, 6.1.1.24
   ATP + L-Glutamate + tRNA-Glu → PPi + AMP + H+ + L-Glutamyl-tRNA-Glu  (cytosol_0)
   Genes: fig|287.6635.peg.1871

24. L glutamate semialdehyde NADP oxidoreductaseL glutamyl tRNAGlu forming, EC 1.2.1.70
   NADPH + H+ + L-Glutamyl-tRNA-Glu ⇌ NADP + L-Glutamate1-semialdehyde + tRNA-Glu  (cytosol_0)
   Genes: fig|287.6635.peg.5164

25. Nicotinate nucleotide dimethylbenzimidazole phospho D ribosyltransferase, EC 2.4.2.21
   Nicotinate ribonucleotide + Dimethylbenzimidazole ⇌ H+ + Niacin + alpha-Ribazole 5'-phosphate  (cytosol_0)
   Genes: fig|287.6635.peg.3985

26. alpha-ribazole 5-phosphate phosphatase, EC 3.1.3.73
   H2O + alpha-Ribazole 5'-phosphate → Phosphate + alpha-Ribazole  (cytosol_0)
   Genes: fig|287.6635.peg.3984

27. Precorrin 8X 11,12-methylmutase, EC 5.4.1.2, 5.4.99.61
   3 H+ + Precorrin 8 ⇌ Hydrogenobyrinate  (cytosol_0)
   Genes: fig|287.6635.peg.5868

28. Fe(II):oxygen oxidoreductase, EC 1.16.3.1
   4 fe3 + 2 H2O → 4 H+ + 4 Fe2+ + O2  (cytosol_0)
   Genes: unknown gene

29. S-Adenosyl-L-methionine:uroporphyrin-III C-methyltransferase, EC 4.99.1.4
   Sirohydrochlorin + Fe2+ → 2 H+ + Siroheme  (cytosol_0)
   Genes: unknown gene

30. S-Adenosyl-L-methionine:uroporphyrin-III C-methyltransferase, EC 1.3.1.76
   Precorrin 2 + NAD → Sirohydrochlorin + NADH + 2 H+  (cytosol_0)
   Genes: unknown gene

Genes: fig|287.6635.peg.5569, fig|287.6635.peg.3989, fig|287.6635.peg.5804, fig|287.6635.peg.5803, fig|287.6635.peg.4666, fig|287.6635.peg.3992, fig|287.6635.peg.1871, fig|287.6635.peg.5786, fig|287.6635.peg.3988, fig|287.6635.peg.3986, fig|287.6635.peg.3987, fig|287.6635.peg.5868, fig|287.6635.peg.3729, fig|287.6635.peg.3151, fig|287.6635.peg.3990, fig|287.6635.peg.3984, fig|287.6635.peg.24, fig|287.6635.peg.3983, fig|287.6635.peg.3985, fig|287.6635.peg.5164, fig|287.6635.peg.5153

Subsystem: Porphyrin and chlorophyll metabolism